Roseoflavin biosynthesis, FMN => roseoflavin in an organism or community that the file does not name
Subsystem of kegg_model (ArnaudBelcour/kegg2bipartitegraph), a genome-scale metabolic model of an organism or community that the file does not name. It holds 6 reactions and 2 genes.

1. R11961
   FMN + Oxygen → 8-Demethyl-8-formylriboflavin 5'-phosphate + H2O  (cytosol)
   Genes: K22598

2. R11962
   8-Demethyl-8-formylriboflavin 5'-phosphate + H2O + Acceptor → 8-Carboxy-8-demethylriboflavin 5'-phosphate + Reduced acceptor  (cytosol)
   Genes: K22598

3. R11963
   L-Glutamate + 8-Carboxy-8-demethylriboflavin 5'-phosphate + H2O + 2 Acceptor → 2-Oxoglutarate + 8-Amino-8-demethylriboflavin 5'-phosphate + CO2 + 2 Reduced acceptor  (cytosol)
   Genes: K22598

4. 8-amino-8-demethylriboflavin-5'-phosphate phosphohydrolase (R12114)
   8-Amino-8-demethylriboflavin 5'-phosphate + H2O → 8-Amino-8-demethylriboflavin + Orthophosphate  (cytosol)

5. S-adenosyl-L-methionine:8-amino-8-demethylriboflavin N-methyltransferase (R11779)
   S-Adenosyl-L-methionine + 8-Amino-8-demethylriboflavin → S-Adenosyl-L-homocysteine + 8-Demethyl-8-(methylamino)riboflavin  (cytosol)
   Genes: K22269

6. S-adenosyl-L-methionine:8-demethyl-8-(methylamino)riboflavin N-methyltransferase (R11780)
   S-Adenosyl-L-methionine + 8-Demethyl-8-(methylamino)riboflavin → S-Adenosyl-L-homocysteine + Roseoflavin  (cytosol)
   Genes: K22269